A KEGG organism pathway
Organism: Rhodococcus pyridinivorans TG9 (Prokaryotes > Bacteria > Actinomycetota > Rhodococcus)
Derived from the reference map by orthology, which does not show that the pathway is active here.

Reaction sequence 1 (genes listed for only part of it)
1) Phosphoenolpyruvate + D-Erythrose 4-phosphate => 2-Dehydro-3-deoxy-D-arabino-heptonate 7-phosphate. Phosphoenolpyruvate + D-Erythrose 4-phosphate + H2O <=> 2-Dehydro-3-deoxy-D-arabino-heptonate 7-phosphate + Orthophosphate (R01826, EC 2.5.1.54). Catalysed by 3-deoxy-7-phosphoheptulonate synthase: CEJ39_06825, CEJ39_16520.
2) 2-Dehydro-3-deoxy-D-arabino-heptonate 7-phosphate => 3-Dehydroquinate. 2-Dehydro-3-deoxy-D-arabino-heptonate 7-phosphate <=> 3-Dehydroquinate + Orthophosphate (R03083, EC 4.2.3.4). Catalysed by 3-dehydroquinate synthase: CEJ39_13025.
3) 3-Dehydroquinate <=> 3-Dehydroshikimate. 3-Dehydroquinate <=> 3-Dehydroshikimate + H2O (R03084, EC 4.2.1.10). Catalysed by 3-dehydroquinate dehydratase I: CEJ39_22330; 3-dehydroquinate dehydratase II: aroQ (CEJ39_20800).
4) 3-Dehydroshikimate <=> Shikimate. Reaction R02413. No gene is listed for this step.
5) Shikimate => Shikimate 3-phosphate. ATP + Shikimate <=> ADP + Shikimate 3-phosphate (R02412, EC 2.7.1.71). Catalysed by shikimate kinase: CEJ39_13020.
6) Shikimate 3-phosphate <=> 5-O-(1-Carboxyvinyl)-3-phosphoshikimate. Phosphoenolpyruvate + Shikimate 3-phosphate <=> Orthophosphate + 5-O-(1-Carboxyvinyl)-3-phosphoshikimate (R03460, EC 2.5.1.19). Catalysed by 3-phosphoshikimate 1-carboxyvinyltransferase: aroA (CEJ39_18430).
7) 5-O-(1-Carboxyvinyl)-3-phosphoshikimate => Chorismate. 5-O-(1-Carboxyvinyl)-3-phosphoshikimate <=> Chorismate + Orthophosphate (R01714, EC 4.2.3.5). Catalysed by chorismate synthase: CEJ39_13015.

Reaction sequence 2
1) Chorismate => Anthranilate. Chorismate + Ammonia <=> Anthranilate + Pyruvate + H2O (R00985, EC 4.1.3.27). Catalysed by anthranilate synthase component I: CEJ39_16000. Alternatively: Chorismate + L-Glutamine <=> Anthranilate + Pyruvate + L-Glutamate (R00986, EC 4.1.3.27). Catalysed by anthranilate synthase component I: CEJ39_16000.
2) Anthranilate <=> N-(5-Phospho-D-ribosyl)anthranilate. N-(5-Phospho-D-ribosyl)anthranilate + Diphosphate <=> Anthranilate + 5-Phospho-alpha-D-ribose 1-diphosphate (R01073, EC 2.4.2.18). Catalysed by anthranilate phosphoribosyltransferase: trpD (CEJ39_16590).
3) N-(5-Phospho-D-ribosyl)anthranilate <=> 1-(2-Carboxyphenylamino)-1-deoxy-D-ribulose 5-phosphate (R03509, EC 5.3.1.24). Catalysed by phosphoribosylanthranilate isomerase: CEJ39_02375; phosphoribosyl isomerase A: CEJ39_16035.
4) 1-(2-Carboxyphenylamino)-1-deoxy-D-ribulose 5-phosphate <=> Indoleglycerol phosphate. 1-(2-Carboxyphenylamino)-1-deoxy-D-ribulose 5-phosphate <=> Indoleglycerol phosphate + CO2 + H2O (R03508, EC 4.1.1.48). Catalysed by indole-3-glycerol phosphate synthase: CEJ39_15990.
5) Indoleglycerol phosphate <=> L-Tryptophan. L-Serine + Indoleglycerol phosphate <=> L-Tryptophan + D-Glyceraldehyde 3-phosphate + H2O (R02722, EC 4.2.1.20). Catalysed by tryptophan synthase alpha chain: CEJ39_15980; tryptophan synthase beta chain: trpB (CEJ39_15985).

Reaction sequence 3
1) Chorismate <=> Prephenate (R01715, EC 5.4.99.5). Catalysed by chorismate mutase: CEJ39_07655, CEJ39_10165.
2) Prephenate => Phenylpyruvate. Prephenate <=> Phenylpyruvate + H2O + CO2 (R01373, EC 4.2.1.51). Catalysed by prephenate dehydratase: CEJ39_03665.
3) Phenylpyruvate <=> L-Phenylalanine. L-Phenylalanine + 2-Oxoglutarate <=> Phenylpyruvate + L-Glutamate (R00694, EC 2.6.1.9). Catalysed by histidinol-phosphate aminotransferase: hisC (CEJ39_04105), CEJ39_16070.

Reaction sequence 4
1) Chorismate <=> Prephenate. Reaction R01715 (CEJ39_07655, CEJ39_10165), as in step 1 of reaction sequence 3.
2) Prephenate <=> 3-(4-Hydroxyphenyl)pyruvate. Prephenate + NAD+ <=> 3-(4-Hydroxyphenyl)pyruvate + CO2 + NADH + H+ (R01728, EC 1.3.1.12). Catalysed by prephenate dehydrogenase: CEJ39_04180.
3) 3-(4-Hydroxyphenyl)pyruvate <=> L-Tyrosine. L-Tyrosine + 2-Oxoglutarate <=> 3-(4-Hydroxyphenyl)pyruvate + L-Glutamate (R00734, EC 2.6.1.9). Catalysed by histidinol-phosphate aminotransferase: hisC, CEJ39_16070.

Further reactions
- L-Arogenate => L-Phenylalanine. L-Arogenate <=> L-Phenylalanine + H2O + CO2 (R00691, EC 4.2.1.51). Catalysed by prephenate dehydratase: CEJ39_03665.
- 3-Dehydroshikimate => 3,4-Dihydroxybenzoate. 3-Dehydroshikimate <=> 3,4-Dihydroxybenzoate + H2O (R01627, EC 4.2.1.118). Catalysed by 3-dehydroshikimate dehydratase: CEJ39_20810.
- Shikimate <=> 3-Dehydroshikimate. Shikimate + NAD+ <=> 3-Dehydroshikimate + NADH + H+ (R06847, EC 1.1.1.24). Catalysed by quinate/shikimate dehydrogenase (NAD+): CEJ39_20805.
- Indoleglycerol phosphate <=> Indole. Indoleglycerol phosphate <=> Indole + D-Glyceraldehyde 3-phosphate (R02340, EC 4.2.1.20). Catalysed by tryptophan synthase alpha chain: CEJ39_15980; tryptophan synthase beta chain: trpB.
- Indole => L-Tryptophan. L-Serine + Indole <=> L-Tryptophan + H2O (R00674, EC 4.2.1.20). Catalysed by tryptophan synthase alpha chain: CEJ39_15980; tryptophan synthase beta chain: trpB.
- Quinate <=> 3-Dehydroquinate. Quinate + NAD+ <=> 3-Dehydroquinate + NADH + H+ (R01872, EC 1.1.1.24). Catalysed by quinate/shikimate dehydrogenase (NAD+): CEJ39_20805.

This pathway is Phenylalanine, tyrosine and tryptophan biosynthesis - Rhodococcus pyridinivorans TG9.
KEGG pathway rby00400
Class: Metabolism > Amino acid metabolism

Modules complete in this genome
- Shikimate pathway, phosphoenolpyruvate + erythrose-4P => chorismate (M00022)
